Cardiolipin Biosynthesis CL(a-13:0/i-12:0/a-25:0/a-25:0)[rac] (SMP0430576)

Organism: Mus musculus
Category: Metabolite Pathway / Metabolic

Description:
Cardiolipin (CL) is an important component of the inner mitochondrial membrane where it constitutes about 20% of the total lipid composition. It is essential for the optimal function of numerous enzymes that are involved in mitochondrial energy metabolism (Wikipedia). Cardiolipin biosynthesis occurs mainly in the mitochondria, but there also exists an alternative synthesis route for CDP-diacylglycerol that takes place in the endoplasmic reticulum. This second route may supplement this pathway. All membrane-localized enzymes are coloured dark green in the image. First, dihydroxyacetone phosphate (or glycerone phosphate) from glycolysis is used by the cytosolic enzyme glycerol-3-phosphate dehydrogenase [NAD(+)] to synthesize sn-glycerol 3-phosphate. Second, the mitochondrial outer membrane enzyme glycerol-3-phosphate acyltransferase esterifies an acyl-group to the sn-1 position of sn-glycerol 3-phosphate to form 1-acyl-sn-glycerol 3-phosphate (lysophosphatidic acid or LPA). Third, the enzyme 1-acyl-sn-glycerol-3-phosphate acyltransferase converts LPA into phosphatidic acid (PA or 1,2-diacyl-sn-glycerol 3-phosphate) by esterifying an acyl-group to the sn-2 position of the glycerol backbone. PA is then transferred to the inner mitochondrial membrane to continue cardiolipin synthesis. Fourth, magnesium-dependent phosphatidate cytidylyltransferase catalyzes the conversion of PA into CDP-diacylglycerol. Fifth, CDP-diacylglycerol--glycerol-3-phosphate 3-phosphatidyltransferase synthesizes phosphatidylglycerophosphate (PGP). Sixth, phosphatidylglycerophosphatase and protein-tyrosine phosphatase dephosphorylates PGP to form phosphatidylglycerol (PG). Last, cardiolipin synthase catalyzes the synthesis of cardiolipin by transferring a phosphatidyl group from a second CDP-diacylglycerol to PG. It requires a divalent metal cation cofactor.

References:
PMID 3027100, PMID 3755721, PMID 3015943, PMID 1721057, PMID 16682971, PMID 16141072